A KEGG organism pathway
Organism: Geobacillus sp. JS12 (Prokaryotes > Bacteria > Bacilli > Geobacillus) (part 1 of 2)
Projected from a reference pathway through KEGG orthologs, so not all of it need apply to this organism.

Reaction sequence 1:
1. D-Fructose 6-phosphate + D-Glyceraldehyde 3-phosphate <=> D-Erythrose 4-phosphate + D-Xylulose 5-phosphate (R01067, EC 2.2.1.1). Catalysed by transketolase: A0V43_03795.
2. D-Erythrose 4-phosphate + D-Fructose 6-phosphate <=> Sedoheptulose 7-phosphate + D-Glyceraldehyde 3-phosphate. Sedoheptulose 7-phosphate + D-Glyceraldehyde 3-phosphate <=> D-Erythrose 4-phosphate + D-Fructose 6-phosphate (R08575, EC 2.2.1.2). Catalysed by transaldolase: A0V43_14605.
3. Sedoheptulose 7-phosphate + D-Glyceraldehyde 3-phosphate <=> D-Ribose 5-phosphate + D-Xylulose 5-phosphate (R01641, EC 2.2.1.1). Catalysed by transketolase: A0V43_03795.
4. D-Xylulose 5-phosphate <=> D-Ribulose 5-phosphate. D-Ribulose 5-phosphate <=> D-Xylulose 5-phosphate (R01529, EC 5.1.3.1). Catalysed by ribulose-phosphate 3-epimerase: A0V43_03030, A0V43_06120.
5. D-Ribulose 5-phosphate <=> D-Ribose 5-phosphate. D-Ribose 5-phosphate <=> D-Ribulose 5-phosphate (R01056, EC 5.3.1.6). Catalysed by ribose 5-phosphate isomerase B: A0V43_14530.

Reaction sequence 2:
1. 3,4-Dihydroxyphenylacetate <=> 2-Hydroxy-5-carboxymethylmuconate semialdehyde. 3,4-Dihydroxyphenylacetate + Oxygen <=> 2-Hydroxy-5-carboxymethylmuconate semialdehyde (R03303, EC 1.13.11.15). Catalysed by 3,4-dihydroxyphenylacetate 2,3-dioxygenase: A0V43_04670.
2. 2-Hydroxy-5-carboxymethylmuconate semialdehyde <=> 5-Carboxymethyl-2-hydroxymuconate. 2-Hydroxy-5-carboxymethylmuconate semialdehyde + NAD+ + H2O <=> 5-Carboxymethyl-2-hydroxymuconate + NADH + H+ (R04418, EC 1.2.1.60). Catalysed by 5-carboxymethyl-2-hydroxymuconic-semialdehyde dehydrogenase: A0V43_12990.
3. 5-Carboxymethyl-2-hydroxymuconate <=> 5-Carboxy-2-oxohept-3-enedioate (R04379, EC 5.3.3.10). Catalysed by 5-carboxymethyl-2-hydroxymuconate isomerase: A0V43_12995.
4. 5-Carboxy-2-oxohept-3-enedioate <=> 2-Hydroxyhepta-2,4-dienedioate. 5-Carboxy-2-oxohept-3-enedioate <=> 2-Hydroxyhepta-2,4-dienedioate + CO2 (R04380, EC 4.1.1.68). Catalysed by 5-oxopent-3-ene-1,2,5-tricarboxylate decarboxylase / 2-hydroxyhepta-2,4-diene-1,7-dioate isomerase: A0V43_13000, A0V43_13005.
5. 2-Hydroxyhepta-2,4-dienedioate <=> 2-Oxohept-3-enedioate. 2-Oxohept-3-enedioate <=> 2-Hydroxyhepta-2,4-dienedioate (R04134, EC 5.3.3.-). Catalysed by 5-oxopent-3-ene-1,2,5-tricarboxylate decarboxylase / 2-hydroxyhepta-2,4-diene-1,7-dioate isomerase: A0V43_13000, A0V43_13005.

Reaction sequence 3:
1. D-Ribulose 5-phosphate + Formaldehyde <=> D-arabino-Hex-3-ulose 6-phosphate (R05338, EC 4.1.2.43). Catalysed by 3-hexulose-6-phosphate synthase: A0V43_08225.
2. D-arabino-Hex-3-ulose 6-phosphate <=> D-Fructose 6-phosphate (R05339, EC 5.3.1.27). Catalysed by 6-phospho-3-hexuloisomerase: A0V43_08220.
3. D-Fructose 6-phosphate <=> D-Fructose 1,6-bisphosphate. ATP + D-Fructose 6-phosphate <=> ADP + D-Fructose 1,6-bisphosphate (R00756, EC 2.7.1.11). Catalysed by 6-phosphofructokinase 1: A0V43_11635.
4. D-Fructose 1,6-bisphosphate <=> D-Glyceraldehyde 3-phosphate. D-Fructose 1,6-bisphosphate <=> Glycerone phosphate + D-Glyceraldehyde 3-phosphate (R01068, EC 4.1.2.13). Catalysed by fructose-bisphosphate aldolase, class II: A0V43_06985, A0V43_14610.

Reaction sequence 4:
1. Sulfate <=> Adenylyl sulfate. ATP + Sulfate <=> Diphosphate + Adenylyl sulfate (R00529, EC 2.7.7.4). Catalysed by sulfate adenylyltransferase: sat (A0V43_17855).
2. Adenylyl sulfate <=> 3'-Phosphoadenylyl sulfate. ATP + Adenylyl sulfate <=> ADP + 3'-Phosphoadenylyl sulfate (R00509, EC 2.7.1.25). Catalysed by adenylylsulfate kinase: A0V43_17850.
3. 3'-Phosphoadenylyl sulfate <=> Sulfite. Thioredoxin + 3'-Phosphoadenylyl sulfate <=> Thioredoxin disulfide + Sulfite + Adenosine 3',5'-bisphosphate (R02021, EC 1.8.4.8). Catalysed by phosphoadenosine phosphosulfate reductase: A0V43_17865.
4. Sulfite <=> Hydrogen sulfide. Hydrogen sulfide + 3 NADP+ + 3 H2O <=> Sulfite + 3 NADPH + 3 H+ (R00858, EC 1.8.1.2). Catalysed by sulfite reductase (NADPH) flavoprotein alpha-component: A0V43_04220; sulfite reductase (NADPH) hemoprotein beta-component: A0V43_04225.

Reaction sequence 5 (genes listed for only part of it):
1. CO2 + D-Ribulose 1,5-bisphosphate <=> 3-Phospho-D-glycerate. Reaction R00024. No gene is listed for this step.
2. 3-Phospho-D-glycerate <=> 3-Phospho-D-glyceroyl phosphate. ATP + 3-Phospho-D-glycerate <=> ADP + 3-Phospho-D-glyceroyl phosphate (R01512, EC 2.7.2.3). Catalysed by phosphoglycerate kinase: pgk (A0V43_13120).
3. 3-Phospho-D-glyceroyl phosphate <=> D-Glyceraldehyde 3-phosphate. D-Glyceraldehyde 3-phosphate + Orthophosphate + NAD+ <=> 3-Phospho-D-glyceroyl phosphate + NADH + H+ (R01061, EC 1.2.1.12, 1.2.1.59). Catalysed by glyceraldehyde 3-phosphate dehydrogenase (phosphorylating): A0V43_13125; glyceraldehyde-3-phosphate dehydrogenase (NAD(P)+) (phosphorylating): A0V43_11565. Alternatively: D-Glyceraldehyde 3-phosphate + Orthophosphate + NADP+ <=> 3-Phospho-D-glyceroyl phosphate + NADPH + H+ (R01063, EC 1.2.1.59). Catalysed by glyceraldehyde-3-phosphate dehydrogenase (NAD(P)+) (phosphorylating): A0V43_11565.
4. D-Glyceraldehyde 3-phosphate <=> Glycerone phosphate (R01015, EC 5.3.1.1). Catalysed by triosephosphate isomerase (TIM): tpiA (A0V43_13115).
5. D-Glyceraldehyde 3-phosphate + Glycerone phosphate <=> D-Fructose 1,6-bisphosphate. Reaction R01068 (A0V43_06985, A0V43_14610), as in step 4 of reaction sequence 3.
6. D-Fructose 1,6-bisphosphate <=> D-Fructose 6-phosphate. D-Fructose 1,6-bisphosphate + H2O <=> D-Fructose 6-phosphate + Orthophosphate (R00762, EC 3.1.3.11). Catalysed by fructose-1,6-bisphosphatase II: glpX (A0V43_14595).
7. D-Fructose 6-phosphate + D-Glyceraldehyde 3-phosphate <=> D-Erythrose 4-phosphate + D-Xylulose 5-phosphate. Reaction R01067 (A0V43_03795), as in step 1 of reaction sequence 1.
8. D-Erythrose 4-phosphate + Glycerone phosphate <=> Sedoheptulose 1,7-bisphosphate. Sedoheptulose 1,7-bisphosphate <=> Glycerone phosphate + D-Erythrose 4-phosphate (R01829, EC 4.1.2.13). Catalysed by fructose-bisphosphate aldolase, class II: A0V43_06985, A0V43_14610.
9. From the product of step 7: D-Erythrose 4-phosphate + D-Fructose 6-phosphate <=> Sedoheptulose 7-phosphate + D-Glyceraldehyde 3-phosphate. Reaction R08575 (A0V43_14605), as in step 2 of reaction sequence 1.
10. From the product of step 8: Sedoheptulose 1,7-bisphosphate <=> Sedoheptulose 7-phosphate. Reaction R01845. No gene is listed for this step.
11. Sedoheptulose 7-phosphate + D-Glyceraldehyde 3-phosphate <=> D-Ribose 5-phosphate + D-Xylulose 5-phosphate. Reaction R01641 (A0V43_03795), as in step 3 of reaction sequence 1.
12. D-Ribose 5-phosphate <=> D-Ribulose 5-phosphate. Reaction R01056 (A0V43_14530), as in step 5 of reaction sequence 1.
13. From the product of step 11: D-Xylulose 5-phosphate <=> D-Ribulose 5-phosphate. Reaction R01529 (A0V43_03030, A0V43_06120), as in step 4 of reaction sequence 1.
14. D-Ribulose 5-phosphate <=> D-Ribulose 1,5-bisphosphate. Reaction R01523. No gene is listed for this step.

Reaction sequence 6 (genes listed for only part of it):
1. beta-D-Glucose 6-phosphate <=> D-Glucono-1,5-lactone 6-phosphate. beta-D-Glucose 6-phosphate + NADP+ <=> D-Glucono-1,5-lactone 6-phosphate + NADPH + H+ (R02736, EC 1.1.1.363, 1.1.1.49). Catalysed by glucose-6-phosphate 1-dehydrogenase: A0V43_09605. Alternatively: beta-D-Glucose 6-phosphate + NAD+ <=> D-Glucono-1,5-lactone 6-phosphate + NADH + H+ (R10907, EC 1.1.1.363). Catalysed by glucose-6-phosphate 1-dehydrogenase: A0V43_09605.
2. D-Glucono-1,5-lactone 6-phosphate <=> 6-Phospho-D-gluconate. Reaction R02035. No gene is listed for this step.
3. 6-Phospho-D-gluconate <=> D-Ribulose 5-phosphate. 6-Phospho-D-gluconate + NADP+ <=> D-Ribulose 5-phosphate + CO2 + NADPH + H+ (R01528, EC 1.1.1.44). Catalysed by 6-phosphogluconate dehydrogenase: A0V43_08175, A0V43_09650. Alternatively: 6-Phospho-D-gluconate + NAD+ <=> D-Ribulose 5-phosphate + CO2 + NADH + H+ (R10221, EC 1.1.1.343). Catalysed by 6-phosphogluconate dehydrogenase: A0V43_08175, A0V43_09650.
4. D-Ribulose 5-phosphate <=> D-Xylulose 5-phosphate. Reaction R01529 (A0V43_03030, A0V43_06120), as in step 4 of reaction sequence 1.
5. From the product of step 3: D-Ribulose 5-phosphate <=> D-Ribose 5-phosphate. Reaction R01056 (A0V43_14530), as in step 5 of reaction sequence 1.
6. D-Ribose 5-phosphate + D-Xylulose 5-phosphate <=> Sedoheptulose 7-phosphate + D-Glyceraldehyde 3-phosphate. Reaction R01641 (A0V43_03795), as in step 3 of reaction sequence 1.
7. Sedoheptulose 7-phosphate + D-Glyceraldehyde 3-phosphate <=> D-Erythrose 4-phosphate + D-Fructose 6-phosphate. Reaction R08575 (A0V43_14605), as in step 2 of reaction sequence 1.
8. D-Erythrose 4-phosphate + D-Xylulose 5-phosphate <=> D-Fructose 6-phosphate + D-Glyceraldehyde 3-phosphate. Reaction R01067 (A0V43_03795), as in step 1 of reaction sequence 1.
9. D-Fructose 6-phosphate <=> alpha-D-Glucose 6-phosphate. alpha-D-Glucose 6-phosphate <=> D-Fructose 6-phosphate (R13199, EC 5.3.1.9). Catalysed by glucose-6-phosphate isomerase: A0V43_12540.
10. alpha-D-Glucose 6-phosphate <=> beta-D-Glucose 6-phosphate (R02739, EC 5.3.1.9). Catalysed by glucose-6-phosphate isomerase: A0V43_12540.

Reaction sequence 7 (genes listed for only part of it):
1. D-Gluconic acid <=> 2-Dehydro-3-deoxy-D-gluconate. Reaction R01538. No gene is listed for this step.
2. 2-Dehydro-3-deoxy-D-gluconate <=> 2-Dehydro-3-deoxy-6-phospho-D-gluconate. ATP + 2-Dehydro-3-deoxy-D-gluconate <=> ADP + 2-Dehydro-3-deoxy-6-phospho-D-gluconate (R01541, EC 2.7.1.45). Catalysed by 2-dehydro-3-deoxygluconokinase: A0V43_06770.
3. 2-Dehydro-3-deoxy-6-phospho-D-gluconate <=> D-Glyceraldehyde 3-phosphate + Pyruvate (R05605, EC 4.1.2.14). Catalysed by 2-dehydro-3-deoxyphosphogluconate aldolase / (4S)-4-hydroxy-2-oxoglutarate aldolase: A0V43_07420.
4. D-Glyceraldehyde 3-phosphate <=> 3-Phospho-D-glyceroyl phosphate. Reaction R01061 (A0V43_13125, A0V43_11565), as in step 3 of reaction sequence 5. Alternatively: Reaction R01063 (A0V43_11565), as in step 3 of reaction sequence 5.
5. 3-Phospho-D-glyceroyl phosphate <=> 3-Phospho-D-glycerate. Reaction R01512 (pgk), as in step 2 of reaction sequence 5.

Reaction sequence 8 (genes listed for only part of it):
1. D-Galacturonate <=> D-Tagaturonate (R01983, EC 5.3.1.12). Catalysed by glucuronate isomerase: A0V43_06755.
2. D-Tagaturonate <=> D-Altronate. Reaction R02555. No gene is listed for this step.
3. D-Altronate <=> 2-Dehydro-3-deoxy-D-gluconate. D-Altronate <=> 2-Dehydro-3-deoxy-D-gluconate + H2O (R01540, EC 4.2.1.7). Catalysed by altronate dehydratase small subunit: A0V43_07435; altronate dehydratase large subunit: A0V43_07430.
4. 2-Dehydro-3-deoxy-D-gluconate <=> 2-Dehydro-3-deoxy-6-phospho-D-gluconate. Reaction R01541 (A0V43_06770), as in step 2 of reaction sequence 7.
5. 2-Dehydro-3-deoxy-6-phospho-D-gluconate <=> Pyruvate + D-Glyceraldehyde 3-phosphate. Reaction R05605 (A0V43_07420), as in step 3 of reaction sequence 7.

Further reactions:
  Acetyl-CoA <=> Malonyl-CoA. ATP + Acetyl-CoA + HCO3- <=> ADP + Orthophosphate + Malonyl-CoA (R00742, EC 6.4.1.2). Catalysed by acetyl-CoA carboxylase, biotin carboxylase subunit: A0V43_05335, A0V43_09870; acetyl-CoA carboxylase carboxyl transferase subunit alpha: A0V43_11640; acetyl-CoA carboxylase carboxyl transferase subunit beta: A0V43_11645; acetyl-CoA carboxylase biotin carboxyl carrier protein: A0V43_05340, A0V43_09875.
  3-Hydroxypropionyl-CoA <=> Propenoyl-CoA. 3-Hydroxypropionyl-CoA <=> Propenoyl-CoA + H2O (R03045, EC 4.2.1.17). Catalysed by enoyl-CoA hydratase: A0V43_07845.
  Propenoyl-CoA <=> Propanoyl-CoA. Propanoyl-CoA + NADP+ <=> Propenoyl-CoA + NADPH + H+ (R00919, EC 1.3.1.-). Catalysed by acrylyl-CoA reductase (NADPH): A0V43_04355.
  (S)-Methylmalonyl-CoA <=> (R)-Methylmalonyl-CoA. (R)-Methylmalonyl-CoA <=> (S)-Methylmalonyl-CoA (R02765, EC 5.1.99.1). Catalysed by methylmalonyl-CoA/ethylmalonyl-CoA epimerase: A0V43_09675.
  (R)-Methylmalonyl-CoA <=> Succinyl-CoA (R00833, EC 5.4.99.2). Catalysed by methylmalonyl-CoA mutase: A0V43_09730, A0V43_09735.
  Succinate <=> Fumarate. Quinone + Succinate <=> Hydroquinone + Fumarate (R02164, EC 1.3.5.1). Catalysed by succinate dehydrogenase flavoprotein subunit: sdhA (A0V43_11230); succinate dehydrogenase iron-sulfur subunit: sdhB (A0V43_11225); succinate dehydrogenase cytochrome b subunit: A0V43_11235.
  Fumarate <=> (S)-Malate. (S)-Malate <=> Fumarate + H2O (R01082, EC 4.2.1.2). Catalysed by fumarate hydratase, class I: A0V43_17910; fumarate hydratase, class II: A0V43_17040.
  Crotonoyl-CoA <=> (S)-3-Hydroxybutanoyl-CoA. (S)-3-Hydroxybutanoyl-CoA <=> Crotonoyl-CoA + H2O (R03026, EC 4.2.1.17). Catalysed by enoyl-CoA hydratase: A0V43_07845; enoyl-CoA hydratase: A0V43_11320.
  (S)-3-Hydroxybutanoyl-CoA <=> Acetoacetyl-CoA. (S)-3-Hydroxybutanoyl-CoA + NAD+ <=> Acetoacetyl-CoA + NADH + H+ (R01975, EC 1.1.1.35). Catalysed by 3-hydroxyacyl-CoA dehydrogenase: A0V43_12930.
  Acetoacetyl-CoA <=> Acetyl-CoA. 2 Acetyl-CoA <=> CoA + Acetoacetyl-CoA (R00238, EC 2.3.1.16, 2.3.1.9). Catalysed by acetyl-CoA C-acetyltransferase: A0V43_14660; acetyl-CoA acyltransferase: A0V43_03735, A0V43_12925.
  2-Hydroxymuconate <=> gamma-Oxalocrotonate (R03966, EC 5.3.2.6). Catalysed by 4-oxalocrotonate tautomerase: A0V43_04665, A0V43_14720.
  gamma-Oxalocrotonate <=> 2-Hydroxy-2,4-pentadienoate. gamma-Oxalocrotonate <=> 2-Hydroxy-2,4-pentadienoate + CO2 (R02602, EC 4.1.1.77). Catalysed by 2-oxo-3-hexenedioate decarboxylase: A0V43_04660.
  Acetaldehyde <=> Acetyl-CoA. Acetaldehyde + CoA + NAD+ <=> Acetyl-CoA + NADH + H+ (R00228, EC 1.2.1.10). Catalysed by acetaldehyde dehydrogenase (acetylating): A0V43_07755; acetaldehyde dehydrogenase: A0V43_04650.
  2-Hydroxy-5-methyl-cis,cis-muconate <=> 2-Oxo-5-methyl-cis-muconate (R05389, EC 5.3.2.6). Catalysed by 4-oxalocrotonate tautomerase: A0V43_04665, A0V43_14720.
  2-Oxo-5-methyl-cis-muconate <=> 2-Hydroxy-cis-hex-2,4-dienoate. 2-Oxo-5-methyl-cis-muconate <=> 2-Hydroxy-cis-hex-2,4-dienoate + CO2 (R05374, EC 4.1.1.77). Catalysed by 2-oxo-3-hexenedioate decarboxylase: A0V43_04660.
  Acetyl-CoA <=> Pyruvate. 2 Reduced ferredoxin + Acetyl-CoA + CO2 + 2 H+ <=> 2 Oxidized ferredoxin + Pyruvate + CoA (R01196, EC 1.2.7.11). Catalysed by 2-oxoglutarate/2-oxoacid ferredoxin oxidoreductase subunit beta: A0V43_03655.
  Oxaloacetate <=> (S)-Malate. (S)-Malate + NAD+ <=> Oxaloacetate + NADH + H+ (R00342, EC 1.1.1.37). Catalysed by malate dehydrogenase: A0V43_11605.
  Succinate <=> Succinyl-CoA. ATP + Succinate + CoA <=> ADP + Orthophosphate + Succinyl-CoA (R00405, EC 6.2.1.5). Catalysed by succinyl-CoA synthetase alpha subunit: A0V43_03185; succinyl-CoA synthetase beta subunit: sucC (A0V43_03180).
  Succinyl-CoA <=> 2-Oxoglutarate. 2 Reduced ferredoxin + Succinyl-CoA + CO2 + 2 H+ <=> 2 Oxidized ferredoxin + 2-Oxoglutarate + CoA (R01197, EC 1.2.7.11, 1.2.7.3). Catalysed by 2-oxoglutarate/2-oxoacid ferredoxin oxidoreductase subunit beta: A0V43_03655.
  2-Oxoglutarate <=> Isocitrate. Isocitrate + NADP+ <=> 2-Oxoglutarate + CO2 + NADPH + H+ (R00267, EC 1.1.1.42). Catalysed by isocitrate dehydrogenase: A0V43_11610.
  (R)-3-Hydroxybutanoyl-CoA <=> Crotonoyl-CoA. (R)-3-Hydroxybutanoyl-CoA <=> Crotonoyl-CoA + H2O (R03027, EC 4.2.1.55). Catalysed by 3-hydroxybutyryl-CoA dehydratase: A0V43_08510, A0V43_11600.
  (2S)-Ethylmalonyl-CoA <=> (2R)-Ethylmalonyl-CoA (R09979, EC 5.1.99.1). Catalysed by methylmalonyl-CoA/ethylmalonyl-CoA epimerase: A0V43_09675.
  Oxaloacetate + Acetyl-CoA <=> Citrate. Citrate + CoA <=> Acetyl-CoA + H2O + Oxaloacetate (R00351, EC 2.3.3.1, 2.3.3.5). Catalysed by citrate synthase: A0V43_11615.
  Isocitrate <=> Oxalosuccinate. Isocitrate + NADP+ <=> Oxalosuccinate + NADPH + H+ (R01899, EC 1.1.1.42). Catalysed by isocitrate dehydrogenase: A0V43_11610.
  Oxalosuccinate <=> 2-Oxoglutarate. Oxalosuccinate <=> 2-Oxoglutarate + CO2 (R00268, EC 1.1.1.42). Catalysed by isocitrate dehydrogenase: A0V43_11610.
  2-Oxoglutarate <=> L-Glutamate. L-Glutamate + NADP+ + H2O <=> 2-Oxoglutarate + Ammonia + NADPH + H+ (R00248, EC 1.4.1.13). Catalysed by glutamate synthase (NADPH) small chain: A0V43_04370.
  Glycine <=> L-Serine. 5,10-Methylenetetrahydrofolate + Glycine + H2O <=> Tetrahydrofolate + L-Serine (R00945, EC 2.1.2.1). Catalysed by glycine hydroxymethyltransferase: A0V43_14520.
  Hydroxypyruvate <=> D-Glycerate. D-Glycerate + NAD+ <=> Hydroxypyruvate + NADH + H+ (R01388, EC 1.1.1.26). Catalysed by glyoxylate reductase: A0V43_12725.
  D-Glycerate <=> 2-Phospho-D-glycerate. D-Glycerate + ATP <=> 2-Phospho-D-glycerate + ADP (R08572, EC 2.7.1.165). Catalysed by glycerate 2-kinase: A0V43_14985.
  2-Phospho-D-glycerate <=> Phosphoenolpyruvate. 2-Phospho-D-glycerate <=> Phosphoenolpyruvate + H2O (R00658, EC 4.2.1.11). Catalysed by enolase 1/2/3: eno (A0V43_13105).
  trans-3-Hydroxycinnamate <=> trans-2,3-Dihydroxycinnamate. trans-3-Hydroxycinnamate + Oxygen + NADH + H+ <=> trans-2,3-Dihydroxycinnamate + H2O + NAD+ (R06787, EC 1.14.13.127). Catalysed by 3-(3-hydroxy-phenyl)propionate hydroxylase: A0V43_04615, A0V43_04720.
  Phenylacetyl-CoA <=> 2-(1,2-Epoxy-1,2-dihydrophenyl)acetyl-CoA. Phenylacetyl-CoA + Oxygen + NADPH + H+ <=> 2-(1,2-Epoxy-1,2-dihydrophenyl)acetyl-CoA + H2O + NADP+ (R09838, EC 1.14.13.149). Catalysed by ring-1,2-phenylacetyl-CoA epoxidase subunit PaaA: A0V43_07640, paaA (A0V43_07870); ring-1,2-phenylacetyl-CoA epoxidase subunit PaaB: A0V43_07865; ring-1,2-phenylacetyl-CoA epoxidase subunit PaaC: A0V43_07860; ring-1,2-phenylacetyl-CoA epoxidase subunit PaaD: A0V43_07855.
  2-(1,2-Epoxy-1,2-dihydrophenyl)acetyl-CoA <=> 2-Oxepin-2(3H)-ylideneacetyl-CoA (R09837, EC 5.3.3.18). Catalysed by 2-(1,2-epoxy-1,2-dihydrophenyl)acetyl-CoA isomerase: A0V43_05715, A0V43_07840.
  3-Oxo-5,6-dehydrosuberyl-CoA <=> 5-Carboxy-2-pentenoyl-CoA. 3-Oxo-5,6-dehydrosuberyl-CoA + CoA <=> 5-Carboxy-2-pentenoyl-CoA + Acetyl-CoA (R09839, EC 2.3.1.223). Catalysed by 2-(1,2-epoxy-1,2-dihydrophenyl)acetyl-CoA isomerase: A0V43_05715, A0V43_07840.
  5-Carboxy-2-pentenoyl-CoA <=> (3S)-3-Hydroxyadipyl-CoA. 5-Carboxy-2-pentenoyl-CoA + H2O <=> (3S)-3-Hydroxyadipyl-CoA (R06942, EC 4.2.1.17). Catalysed by enoyl-CoA hydratase: A0V43_07845.
  (3S)-3-Hydroxyadipyl-CoA <=> 3-Oxoadipyl-CoA. (3S)-3-Hydroxyadipyl-CoA + NAD+ <=> 3-Oxoadipyl-CoA + NADH + H+ (R06941, EC 1.1.1.157). Catalysed by 3-hydroxybutyryl-CoA dehydrogenase: A0V43_04560, A0V43_07830, A0V43_14655.
  3-Oxoadipyl-CoA <=> Succinyl-CoA. Succinyl-CoA + Acetyl-CoA <=> CoA + 3-Oxoadipyl-CoA (R00829, EC 2.3.1.16). Catalysed by acetyl-CoA acyltransferase: A0V43_03735, A0V43_12925.
  Acetyl phosphate <=> Acetyl-CoA. Acetyl-CoA + Orthophosphate <=> CoA + Acetyl phosphate (R00230, EC 2.3.1.8). Catalysed by phosphate acetyltransferase: eutD (A0V43_14755); putative phosphotransacetylase: A0V43_02095, A0V43_07745.
  Acetate <=> Acetyl-CoA. ATP + Acetate + CoA <=> AMP + Diphosphate + Acetyl-CoA (R00235, EC 6.2.1.1). Catalysed by acetyl-CoA synthetase: A0V43_11875.
  10-Formyltetrahydrofolate <=> 5,10-Methenyltetrahydrofolate. 5,10-Methenyltetrahydrofolate + H2O <=> 10-Formyltetrahydrofolate + H+ (R01655, EC 3.5.4.9). Catalysed by methylenetetrahydrofolate dehydrogenase (NADP+) / methenyltetrahydrofolate cyclohydrolase: A0V43_09855.
  5,10-Methenyltetrahydrofolate <=> 5,10-Methylenetetrahydrofolate. 5,10-Methylenetetrahydrofolate + NADP+ <=> 5,10-Methenyltetrahydrofolate + NADPH (R01220, EC 1.5.1.5). Catalysed by methylenetetrahydrofolate dehydrogenase (NADP+) / methenyltetrahydrofolate cyclohydrolase: A0V43_09855.
  5,10-Methylenetetrahydrofolate <=> 5-Methyltetrahydrofolate. 5-Methyltetrahydrofolate + NAD+ <=> 5,10-Methylenetetrahydrofolate + NADH + H+ (R07168, EC 1.5.1.54). Catalysed by methionine synthase / methylenetetrahydrofolate reductase (NADH): A0V43_00980.
  (2R)-O-Phospho-3-sulfolactate <=> (2R)-3-Sulfolactate. (2R)-O-Phospho-3-sulfolactate + H2O <=> (2R)-3-Sulfolactate + Orthophosphate (R05789, EC 3.1.3.71). Catalysed by 2-phosphosulfolactate phosphatase: A0V43_02340.
  (2R)-3-Sulfolactate <=> 3-Sulfopyruvate. (2R)-3-Sulfolactate + NAD+ <=> 3-Sulfopyruvate + NADH + H+ (R07136, EC 1.1.1.37). Catalysed by malate dehydrogenase: A0V43_11605.
  D-Galactonate <=> 2-Dehydro-3-deoxy-D-galactonate. D-Galactonate <=> 2-Dehydro-3-deoxy-D-galactonate + H2O (R03033, EC 4.2.1.6). Catalysed by galactonate dehydratase: A0V43_07415.
  L-Aspartate <=> 4-Phospho-L-aspartate. ATP + L-Aspartate <=> ADP + 4-Phospho-L-aspartate (R00480, EC 2.7.2.4). Catalysed by aspartate kinase: A0V43_03520, A0V43_13810.
  4-Phospho-L-aspartate <=> L-Aspartate 4-semialdehyde. L-Aspartate 4-semialdehyde + Orthophosphate + NADP+ <=> 4-Phospho-L-aspartate + NADPH + H+ (R02291, EC 1.2.1.11). Catalysed by aspartate-semialdehyde dehydrogenase: A0V43_03515.
  L-Ribulose 5-phosphate <=> D-Xylulose 5-phosphate (R05850, EC 5.1.3.4). Catalysed by L-ribulose-5-phosphate 4-epimerase: araD (A0V43_06930).
  3-Oxopropanoate <=> Acetyl-CoA. 3-Oxopropanoate + CoA + NAD+ <=> Acetyl-CoA + CO2 + NADH + H+ (R00705, EC 1.2.1.18, 1.2.1.27). Catalysed by malonate-semialdehyde dehydrogenase (acetylating) / methylmalonate-semialdehyde dehydrogenase: A0V43_06990, A0V43_07360.
  3-Oxopropanoate <=> Acetyl-CoA. 3-Oxopropanoate + CoA + NADP+ <=> Acetyl-CoA + CO2 + NADPH + H+ (R00706, EC 1.2.1.18). Catalysed by malonate-semialdehyde dehydrogenase (acetylating) / methylmalonate-semialdehyde dehydrogenase: A0V43_06990, A0V43_07360.
  Oxaloacetate <=> Phosphoenolpyruvate. ATP + Oxaloacetate <=> ADP + Phosphoenolpyruvate + CO2 (R00341, EC 4.1.1.49). Catalysed by phosphoenolpyruvate carboxykinase (ATP): A0V43_12150.

Name of this pathway: Microbial metabolism in diverse environments - Geobacillus sp. JS12
KEGG pathway gej01120
Class: Pathway map
